Path2Models BMID000000140609: Biosynthesis of vancomycin group antibiotics
Organism: Corynebacterium kroppenstedtii (strain DSM 44385 / CCUG 35717)
1 reaction and 2 genes.
The model assigns no subsystems; reactions are grouped by the KEGG pathway of their KEGG reaction, so a group may be only a fragment of its pathway. Arrows are two-way because the pipeline did not curate directions.

1. dTDPglucose 4,6-hydro-lyase (MNXR5009_i), EC 4.2.1.46
   H2O + dTDP-4-dehydro-6-deoxy-alpha-D-glucose <=> dTDP-alpha-D-glucose  (intracellular)
   Genes: rfbB or MetaCyc_GI7D_1874_MONOMER

Genes: rfbB, MetaCyc_GI7D_1874_MONOMER